One subsystem of AGORA2 Streptococcus agalactiae GB00543, a genome-scale metabolic model of Streptococcus agalactiae GB00543, version 2.01: 24 reactions and 30 genes.

1. homoserine O-trans-acetylase, EC 2.3.1.31
   Acetyl-CoA + L-homoserine <-> O-Acetyl-L-homoserine + Coenzyme A  (cytosol)

2. O-Acetyl-L-homoserine acetate-lyase, EC 2.5.1.49
   O-Acetyl-L-homoserine + Reduced thioredoxin + thiosulfate(2-) <-> Acetate + proton + L-homocysteine + Sulfite + Oxidized thioredoxin  (cytosol)

3. cysteine synthase (Thiosulfate), EC 2.5.1.47
   O-Acetyl-L-serine + Reduced thioredoxin + thiosulfate(2-) <-> Acetate + L-cysteine + proton + Sulfite + Oxidized thioredoxin  (cytosol)
   Genes: SAG0326_RS120130

4. Cysteine Desulfhydrase, EC 4.4.1.1
   L-cysteine + Water -> Hydrogen sulfide + Ammonium + Pyruvate  (cytosol)
   Genes: SAG0326_RS121335 or WP_000568323.1

5. cysteine synthase, EC 2.5.1.47
   O-Acetyl-L-serine + Hydrogen sulfide -> Acetate + L-cysteine + proton  (cytosol)
   Genes: 1154917.3.281_5.peg

6. 3-sulfolactate bisulfite-lyase
   3-Sulfolactate <-> proton + Pyruvate + Sulfite  (cytosol)
   Genes: gloA [WP_001116199.1] or SAG0326_RS116405

7. 3-Mercaptopyruvate:Cyanide Sulfurtransferase, EC 2.8.1.2
   3-mercaptopyruvate + Sulfite -> Pyruvate + thiosulfate(2-)  (cytosol)
   Genes: SAG0326_RS113970 or WP_000009961.1

8. L-methionine-S-oxide reductase, reversible, EC 1.8.4.13, 1.8.4.14
   L-Methionine Sulfoxide + Reduced thioredoxin <-> Water + L-methionine + Oxidized thioredoxin  (cytosol)
   Genes: SAG0326_RS116535

9. Methionine Adenosyltransferase, EC 2.5.1.6
   ATP + Water + L-methionine -> S-Adenosyl-L-methionine + hydrogenphosphate + Diphosphate  (cytosol)
   Genes: SAG0326_RS111690

10. Methyltransferase, EC 2.1.1.-
   5 Methyltetrahydropteroyltri L glutamate + S-Adenosyl-L-homocysteine + proton <-> S-Adenosyl-L-methionine + Tetrahydropteroyltri L glutamate  (cytosol)
   Genes: SAG0326_RS120330 or WP_000241563.1

11. S-adenosyl-L-methionine:S-adenosyl-L-methionine 3-amino-3-carboxypropyltransferase
   3 S-Adenosyl-L-methionine <-> 3 5-Methylthioadenosine + 4 proton + Nicotianamine  (cytosol)
   Genes: SAG0326_RS120130

12. homocysteine S-methyltransferase, EC 2.1.1.10
   S-Adenosyl-L-methionine + L-homocysteine -> S-Adenosyl-L-homocysteine + proton + L-methionine  (cytosol)
   Genes: 1154917.3.1223.peg

13. Adenosylhomocysteinase, EC 3.3.1.1
   S-Adenosyl-L-homocysteine + Water <-> Adenosine + L-homocysteine  (cytosol)
   Genes: WP_000128173.1 or SAG0326_RS116975 or WP_000158740.1

14. Cystathionine Beta-Synthase, EC 4.2.1.22
   L-homocysteine + L-serine -> L-cystathionine + Water  (cytosol)
   Genes: 1154917.3.281_5.peg

15. cystathionine b-lyase, EC 4.4.1.8
   L-cystathionine + Water -> L-homocysteine + Ammonium + Pyruvate  (cytosol)
   Genes: 1154917.3.32_18.peg

16. Homocysteine Methyltransferase, EC 2.1.1.10
   L-homocysteine + S-Methyl-L-methionine -> proton + 2 L-methionine  (cytosol)
   Genes: SAG0326_RS115575 or WP_000532340.1

17. 5-MethyltetrahydrofolateL-homocysteine S-methyltransferase, EC 2.1.1.13
   5-Methyltetrahydrofolate + L-homocysteine <-> proton + L-methionine + 5,6,7,8-Tetrahydrofolate  (cytosol)

18. 5 methyltetrahydropteroyltriglutamate homocysteine S methyltransferase, EC 2.1.1.14
   5 Methyltetrahydropteroyltri L glutamate + L-homocysteine -> L-methionine + Tetrahydropteroyltri L glutamate  (cytosol)
   Genes: 1154917.3.240_18.peg

19. S-adenosylhomocysteine nucleosidase reversible, EC 3.2.2.9
   S-Adenosyl-L-homocysteine + Water <-> Adenine + S-Ribosyl-L-homocysteine  (cytosol)
   Genes: SAG0326_RS113445 and SAG0326_RS113445

20. S-ribosylhomocysteine cleavage enzyme, EC 4.4.1.21
   S-Ribosyl-L-homocysteine -> 4,5-dihydroxy-2,3-pentanedione + L-homocysteine  (cytosol)
   Genes: SAG0326_RS119990 or WP_000159885.1

21. 3-Mercaptolactate:NAD+ Oxidoreductase, EC 1.1.1.27
   3-Mercaptolactate + Nicotinamide adenine dinucleotide <-> proton + 3-mercaptopyruvate + Nicotinamide adenine dinucleotide - reduced  (cytosol)
   Genes: SAG0326_RS113630 or SAG0326_RS111210 or WP_000197060.1 or QOR44_RS04470 [WP_000127487.1]

22. 3-Mercaptopyruvate Sulfurtransferase, EC 2.8.1.2
   hydrogen cyanide + 3-mercaptopyruvate -> proton + Pyruvate + thiocyanate  (cytosol)
   Genes: SAG0326_RS113970 or WP_000009961.1

23. Serine acetyltransferase (EC 2.3.1.30)
   Acetyl-CoA + L-serine -> O-Acetyl-L-serine + Coenzyme A  (cytosol)
   Genes: 1154917.3.620_1.peg

24. L-Serine Ammonia-Lyase Ec:4.3.1.17
   L-serine -> Ammonium + Pyruvate  (cytosol)
   Genes: SAG0326_RS114640 and SAG0326_RS114635

Subsystem: Methionine and cysteine metabolism